One subsystem of Path2Models BMID000000140513, a genome-scale metabolic model of Sus scrofa: 12 reactions and 22 genes.
The model assigns no subsystems; reactions are grouped by the KEGG pathway of their KEGG reaction, so a group may be only a fragment of its pathway. Arrows are two-way because the pipeline did not curate directions.

1. D-Ribulose-5-phosphate 3-epimerase, EC 5.1.3.1
   D-xylulose 5-phosphate(2-) <=> D-ribulose 5-phosphate(2-)  (intracellular)
   Genes: RPE

2. beta-D-glucuronoside glucuronosohydrolase, EC 3.2.1.31
   acceptor beta-D-glucuronoside + H2O <=> D-glucopyranuronate + a primary alcohol  (intracellular)
   Genes: GUSB or KL

3. UDPglucuronate beta-D-glucuronosyltransferase (acceptor-unspecific), EC 2.4.1.17
   acceptor beta-D-glucuronoside + UDP <=> a primary alcohol + UDP-alpha-D-glucuronate(3-)  (intracellular)
   Genes: UGT1A6 or 100511479 or 100511841 or LOC100515394 or UGT2B31 or LOC100515394 or LOC100515741 or LOC100516628 or LOC100623255 or LOC100624700 or LOC100624788 or UGT2B31

4. UDP-glucose:NAD+ 6-oxidoreductase, EC 1.1.1.22
   H2O + UDP-D-glucose(2-) + 2 NAD(+) <=> 3 H(+) + 2 NADH(2-) + UDP-alpha-D-glucuronate(3-)  (intracellular)
   Genes: UGDH

5. L-Arabitol:NAD+ 1-oxidoreductase, EC 1.1.1.21
   H(+) + NADH(2-) + L-arabinopyranose <=> NAD(+) + L-arabinitol  (intracellular)
   Genes: AKR1B1

6. L-Arabitol:NADP+ 1-oxidoreductase, EC 1.1.1.21
   H(+) + L-arabinopyranose + NADPH <=> NADP(+) + L-arabinitol  (intracellular)
   Genes: AKR1B1

7. xylitol:NADP+ oxidoreductase, EC 1.1.1.21, 1.1.1.307
   H(+) + D-xylose + NADPH <=> NADP(+) + xylitol  (intracellular)
   Genes: AKR1B1

8. D-xylose:NADP+ 1-oxidoreductase, EC 1.1.1.179, 1.1.1.47, 1.3.1.20
   H(+) + D-xylono-1,5-lactone + NADPH <=> D-xylose + NADP(+)  (intracellular)
   Genes: DHDH

9. 2,5-dioxopentanoate:NADP+ 5-oxidoreductase, EC 1.2.1.-, 1.2.1.26, 1.2.1.3
   H2O + NADP(+) + 2,5-dioxopentanoate <=> 2 H(+) + 2-oxoglutarate + NADPH  (intracellular)
   Genes: ALDH1B1 or ALDH3A2 or ALDH2

10. L-Gulonate:NAD+ 3-oxidoreductase, EC 1.1.1.45
   L-gulonate + NAD(+) <=> H(+) + NADH(2-) + 3-dehydro-L-gulonate  (intracellular)
   Genes: CRYL1

11. ATP:D-xylulose 5-phosphotransferase, EC 2.7.1.17
   H(+) + D-xylulose 5-phosphate(2-) + ADP <=> ATP + D-Xylulose  (intracellular)
   Genes: XYLB

12. UTP:alpha-D-glucose-1-phosphate uridylyltransferase, EC 2.7.7.9
   H(+) + diphosphate(3-) + UDP-D-glucose(2-) <=> H(+) + UTP (3-) + alpha-D-glucose 1-phosphate(2-)  (intracellular)
   Genes: UGP2

Subsystem: Pentose and glucuronate interconversions